AGORA 1.03 Bacillus endophyticus 2102: Propanoate metabolism
Organism: Bacillus endophyticus 2102
12 reactions and 21 genes.

- 2-Hydroxybutyrate + NAD+ <=> 2-Oxobutanoate + H+ + NADH in the cytosol. 2-Hydroxybutyrate:NAD+ Oxidoreductase (EC 1.1.1.27), encoded by g.25385.CDS.3731.
- acetoacetate + ATP + CoA => Acetoacetyl-CoA + AMP + Diphosphate in the cytosol. Acetoacetyl Coenzyme A:Acetate Coa-Transferase (EC 6.2.1.16), encoded by unknown gene and (g.25385.CDS.4286 or g.25385.CDS.4242 or g.25385.CDS.937 or g.25385.CDS.4630 or g.25385.CDS.1462 or g.25385.CDS.4323 or g.25385.CDS.2089 or g.25385.CDS.3061).
- (Z)-but-2-ene-1,2,3-tricarboxylate + H2O <=> (2S,3R)-3-hydroxybutane-1,2,3-tricarboxylate in the cytosol. 2-Methylisocitrate Dehydratase (EC 4.2.1.99), encoded by g.25385.CDS.1024.
- Succinyl-CoA <=> (R)-methylmalonyl-CoA(5-) in the cytosol. Methylmalonyl-CoA mutase, encoded by g.25385.CDS.4931 or g.25385.CDS.1927.
- (R)-methylmalonyl-CoA(5-) <=> (S)-methylmalonyl-CoA(5-) in the cytosol. methylmalonyl-CoA epimerase (EC 5.1.99.1), encoded by g.25385.CDS.1328.
- H2O + (S)-methylmalonyl-CoA(5-) => Methylmalonate + CoA + H+ in the cytosol. (S)-Methylmalonyl-CoA hydrolase, encoded by g.25385.CDS.5114 or g.25385.CDS.74.
- (S)-methylmalonyl-CoA(5-) + pyruvate <=> Oxaloacetate + Propanoyl-CoA in the cytosol. S 2 Methyl 3 oxopropanoyl CoA pyruvate carboxyltransferase, encoded by g.25385.CDS.1803.
- Malonyl-CoA + pyruvate <=> Acetyl-CoA + Oxaloacetate in the cytosol. Malonyl CoA pyruvate carboxytransferase, encoded by g.25385.CDS.1803.
- phosphate + Propanoyl-CoA => CoA + Propanoyl phosphate in the cytosol. Phosphate acetyltransferase (EC 2.3.1.222, 2.3.1.8), encoded by g.25385.CDS.4701.
- ADP + Propanoyl phosphate <=> ATP + propionate in the cytosol. Propionate kinase (EC 2.7.2.15), encoded by g.25385.CDS.943.
- ATP + CoA + propionate => ADP + phosphate + Propanoyl-CoA in the cytosol. Acetate Coenzyme A Ligase (ADP-Forming) (EC 6.2.1.13), encoded by (g.25385.CDS.455 or g.25385.CDS.3283) and unknown gene.
- CoA + 3-oxopropanoate + NADP+ <=> H+ + Malonyl-CoA + NADPH in the cytosol. 3-Oxopropanoate:NADP+ oxidoreductase (decarboxylating, CoA-acetylating), encoded by g.25385.CDS.1490.

Genes: g.25385.CDS.3731, g.25385.CDS.4286, g.25385.CDS.4242, g.25385.CDS.937, g.25385.CDS.4630, g.25385.CDS.1462, g.25385.CDS.4323, g.25385.CDS.2089, g.25385.CDS.3061, g.25385.CDS.455, g.25385.CDS.3283, g.25385.CDS.1803, g.25385.CDS.1024, g.25385.CDS.5114, g.25385.CDS.74, g.25385.CDS.1328, g.25385.CDS.4931, g.25385.CDS.1927, g.25385.CDS.1490, g.25385.CDS.943, g.25385.CDS.4701